Polyprenyl Metabolism in an organism or community that the file does not name
Subsystem of SRR9220351.asm1 (Gibbons-Lab/2021_microbiome_course_data), a genome-scale metabolic model of an organism or community that the file does not name. It holds 3 reactions and 2 genes.
The model file names no subsystems; reactions are grouped by the subsystem or pathway that their identifiers have in BiGG, VMH, KEGG or MetaCyc, so a group may be only a fragment of its pathway.

1. Decaprenyl synthase (DPPS), EC 2.5.1.91
   Farnesyl diphosphate + 7 Isopentenyl diphosphate -> All trans Decaprenyl diphosphate + 7 Diphosphate  (cytosol)
   Genes: k141_107_28 or k141_68_17

2. Undecaprenyl-diphosphate synthase (UDPDPS)
   All trans Decaprenyl diphosphate + Isopentenyl diphosphate + H+ -> Diphosphate + Undecaprenyl diphosphate  (cytosol)
   Genes: k141_107_28

3. IPDPUDCT
   Geranylgeranyl diphosphate + 7 Isopentenyl diphosphate + H+ -> 7 Diphosphate + Undecaprenyl diphosphate  (cytosol)
   Genes: k141_107_28